META-1 (Salb-GEM), a genome-scale metabolic model of Streptomyces albus J1074: subsystems with one or two reactions (part 6 of 6)

UDP-beta-L-arabinose biosynthesis I (from UDP-alpha-D-xylose)
- UDP-beta-L-arabinopyranose <-> UDP-alpha-D-xylose in the system. UDP-D-xylose 4-epimerase;UDP-xylose 4-epimerase (EC 5.1.3.5), encoded by AGI88259.1 or AGI88453.1.

atrazine degradation I (aerobic)
- N-isopropylammelide + H+ + H2O -> cyanurate + isopropylamine in the system. N-isopropylammelide isopropylaminohydrolase (EC 3.5.4.42), encoded by AGI86696.1.

propane degradation II
- propan-2-ol + NAD+ <-> acetone + NADH + H+ in the system. isopropanol dehydrogenase;propan-2-ol dehydrogenase, encoded by AGI87310.1 or AGI87316.1 or AGI89448.1 or AGI91810.1.

propane degradation I
- propan-2-ol + NAD+ <-> acetone + NADH + H+ in the system. isopropanol dehydrogenase;propan-2-ol dehydrogenase, encoded by AGI87310.1 or AGI87316.1 or AGI89448.1 or AGI91810.1.

4-toluenesulfonate degradation I
- 4-toluenesulfonate + NADH + oxygen + H+ -> 4-sulfobenzyl alcohol + NAD+ + H2O in the system. 4-toluene-sulfonate monooxygenase, encoded by AGI86756.1.

ectoine degradation
- 2-oxoglutarate + L-2,4-diaminobutanoate <-> L-glutamate + L-aspartate 4-semialdehyde in the system. diaminobutyrate aminotransferase;L-2,4-diaminobutyrate:2-ketoglutarate 4-aminotransferase;diaminobutyrate--2-oxoglutarate transaminase;diaminobutyratemdash2-oxoglutarate transaminase;diaminobutyrate-2-oxoglutarate transaminase;L-2,4-diaminobutyrate aminotransferase (EC 2.6.1.76), encoded by AGI87465.1 or AGI88886.1 or AGI91282.1.

NAD biosynthesis from 2-amino-3-carboxymuconate semialdehyde
- 2 H+ + 5-phospho-alpha-D-ribose 1-diphosphate + quinolinate -> CO2 + beta-nicotinate D-ribonucleotide + diphosphate in the system. quinolinate phosphoribosyl transferase (decarboxylating);quinolinate phosphoribosyltransferase (decarboxylating);nicotinate-nucleotide pyrophosphorylase (EC 2.4.2.19), encoded by AGI89817.1.
- ATP + beta-nicotinate D-ribonucleotide + H+ -> nicotinate adenine dinucleotide + diphosphate in the system. nicotinate mononucleotide adenylyltransferase;nicotinate-mononucleotide adenylyltransferase;nicotinamide mononucleotide adenylyltransferase;nicotinate nucleotide adenylyltransferase (EC 2.7.7.18), encoded by AGI90686.1.

indole-3-acetate biosynthesis III (bacteria)
- oxygen + L-tryptophan -> CO2 + (indol-3-yl)acetamide + H2O in the system. tryptophan 2-monooxygenase;tryptophan 2'-monooxygenase (EC 1.13.12.3), encoded by AGI91705.1.

heme degradation II
- 3 oxygen + ferroheme b + 8 H+ + 6 Reduced-ferredoxins -> (Z,Z)-biliverdin-IX alpha + carbon monoxide + Fe2+ + 6 Oxidized-ferredoxins + 3 H2O in the system. heme oxygenase (EC 1.14.15.20), encoded by AGI90939.1.

phycoerythrobilin biosynthesis I
- 3 oxygen + ferroheme b + 8 H+ + 6 Reduced-ferredoxins -> (Z,Z)-biliverdin-IX alpha + carbon monoxide + Fe2+ + 6 Oxidized-ferredoxins + 3 H2O in the system. heme oxygenase (EC 1.14.15.20), encoded by AGI90939.1.

phycourobilin biosynthesis
- 3 oxygen + ferroheme b + 8 H+ + 6 Reduced-ferredoxins -> (Z,Z)-biliverdin-IX alpha + carbon monoxide + Fe2+ + 6 Oxidized-ferredoxins + 3 H2O in the system. heme oxygenase (EC 1.14.15.20), encoded by AGI90939.1.

phycoerythrobilin biosynthesis II
- 3 oxygen + ferroheme b + 8 H+ + 6 Reduced-ferredoxins -> (Z,Z)-biliverdin-IX alpha + carbon monoxide + Fe2+ + 6 Oxidized-ferredoxins + 3 H2O in the system. heme oxygenase (EC 1.14.15.20), encoded by AGI90939.1.

phycocyanobilin biosynthesis
- 3 oxygen + ferroheme b + 8 H+ + 6 Reduced-ferredoxins -> (Z,Z)-biliverdin-IX alpha + carbon monoxide + Fe2+ + 6 Oxidized-ferredoxins + 3 H2O in the system. heme oxygenase (EC 1.14.15.20), encoded by AGI90939.1.

phycoviolobilin biosynthesis
- 3 oxygen + ferroheme b + 8 H+ + 6 Reduced-ferredoxins -> (Z,Z)-biliverdin-IX alpha + carbon monoxide + Fe2+ + 6 Oxidized-ferredoxins + 3 H2O in the system. heme oxygenase (EC 1.14.15.20), encoded by AGI90939.1.

phytochromobilin biosynthesis
- 3 oxygen + ferroheme b + 8 H+ + 6 Reduced-ferredoxins -> (Z,Z)-biliverdin-IX alpha + carbon monoxide + Fe2+ + 6 Oxidized-ferredoxins + 3 H2O in the system. heme oxygenase (EC 1.14.15.20), encoded by AGI90939.1.

sucrose degradation V (sucrose alpha-glucosidase)
- D-glyceraldehyde 3-phosphate <-> glycerone phosphate in the system. triose phosphate isomerase;D-glyceraldehyde-3-phosphate aldose-ketose-isomerase;triosephosphate isomerase;triose-phosphate isomerase (EC 5.3.1.1), encoded by AGI91241.1 or AGI91242.1.

L-ornithine degradation II (Stickland reaction)
- (S)-1-pyrroline-5-carboxylate + NADH-P-OR-NOP + 2 H+ -> NAD(P)+ + L-proline in the system. pyrroline-5-carboxylate reductase;PCA reductase (EC 1.5.1.2), encoded by AGI89854.1.
- 2-oxoglutarate + L-ornithine <-> L-glutamate + L-glutamate-5-semialdehyde in the system. ornithine aminotransferase;ornithine delta-transaminase;ornithine delta-aminotransferase;ornithine-delta-aminotransferase (EC 2.6.1.13), encoded by AGI90237.1.

L-arginine degradation VI (arginase 2 pathway)
- (S)-1-pyrroline-5-carboxylate + NADH-P-OR-NOP + 2 H+ -> NAD(P)+ + L-proline in the system. pyrroline-5-carboxylate reductase;PCA reductase (EC 1.5.1.2), encoded by AGI89854.1.
- 2-oxoglutarate + L-ornithine <-> L-glutamate + L-glutamate-5-semialdehyde in the system. ornithine aminotransferase;ornithine delta-transaminase;ornithine delta-aminotransferase;ornithine-delta-aminotransferase (EC 2.6.1.13), encoded by AGI90237.1.

hydroxymethylpyrimidine salvage
- ATP + 4-amino-2-methyl-5-pyrimidinemethanol -> ADP + 4-amino-2-methyl-5-(phosphooxymethyl)pyrimidine + H+ in the system. HMP kinase;4-amino-2-methyl-5-hydroxymethylpyrimidine kinase;hydroxymethylpyrimidine (HMP) kinase (EC 2.7.1.49), encoded by AGI91096.1.
- 4-amino-2-methyl-5-(phosphooxymethyl)pyrimidine + ATP -> ADP + 4-amino-2-methyl-5-(diphosphooxymethyl)pyrimidine in the system. 4-amino-2-methyl-5-phosphomethylpyrimidine kinase;HMP-P kinase;4-amino-2-methyl-5-hydroxymethylpyrimidine phosphate kinase;hydroxymethylpyrimidine phosphate (HMP-P) kinase (EC 2.7.4.7), encoded by AGI91096.1.

4-amino-2-methyl-5-diphosphomethylpyrimidine biosynthesis
- 5-amino-1-(5-phospho-beta-D-ribosyl)imidazole + S-Adenosyl-L-methionine -> 4-amino-2-methyl-5-(phosphooxymethyl)pyrimidine + carbon monoxide + 5'-deoxyadenosine + formate + L-methionine + 3 H+ in the system. phosphomethylpyrimidine synthase (EC 4.1.99.17), encoded by AGI89288.1.
- 4-amino-2-methyl-5-(phosphooxymethyl)pyrimidine + ATP -> ADP + 4-amino-2-methyl-5-(diphosphooxymethyl)pyrimidine in the system. 4-amino-2-methyl-5-phosphomethylpyrimidine kinase;HMP-P kinase;4-amino-2-methyl-5-hydroxymethylpyrimidine phosphate kinase;hydroxymethylpyrimidine phosphate (HMP-P) kinase (EC 2.7.4.7), encoded by AGI91096.1.

L-threonine degradation I
- propanoyl-CoA + phosphate <-> CoA + propanoyl phosphate in the system. phosphate propionyltransferase;phosphate propanoyltransferase (EC 2.3.1.222), encoded by AGI87797.1. PMID 17158662.

PRPP biosynthesis
- ATP + ribose-5-phosphate <-> AMP + H+ + 5-phospho-alpha-D-ribose 1-diphosphate in the system. ribose-phosphate pyrophosphokinase;ribose-phosphate diphosphokinase (EC 2.7.6.1), encoded by AGI88437.1.

iso-bile acids biosynthesis I
- 3-dehydrolithocholate + NADH + H+ -> isolithocholate + NAD+ in the system. 3-oxo-lithocholate 3beta-dehydrogenase (EC 1.1.1.391), encoded by AGI90158.1.
- 3-dehydrodeoxycholate + NADH + H+ -> isodeoxycholate + NAD+ in the system. 3-oxo-deoxycholate 3beta-dehydrogenase (EC 1.1.1.391), encoded by AGI90158.1.

L-threonine biosynthesis
- O-phospho-L-homoserine + H2O -> phosphate + L-threonine in the system. threonine synthase (EC 4.2.3.1), encoded by AGI87790.1 or AGI87867.1 or AGI88768.1.

iso-bile acids biosynthesis II
- 3-dehydrolithocholate + NADPH + H+ -> isolithocholate + NADP+ in the system. 3-oxo-lithocholate 3-dehydrogenase;isolithocholate 3-dehydrogenase (EC 1.1.1.393), encoded by AGI90922.1.
- 3-dehydrodeoxycholate + NADPH + H+ -> isodeoxycholate + NADP+ in the system. 3-oxo-deoxycholate 3-dehydrogenase (EC 1.1.1.393), encoded by AGI90922.1.

L-threonine degradation V
- L-threonine -> 2-oxobutanoate + ammonium in the system. L-threonine ammonia-lyase;threonine deaminase;threonine dehydratase;L-threonine deaminase (EC 4.3.1.19), encoded by AGI89624.1 or AGI90376.1.

thiosulfate disproportionation IV (rhodanese)
- hydrogen cyanide + thiosulfate -> thiocyanate + 2 H+ + sulfite in the system. thiosulfate sulfurtransferase;thiosulfate-sulfurtransferase;thiosulfite-cleaving enzyme (EC 2.8.1.1), encoded by AGI87417.1.

2-methylcitrate cycle II
- ATP + CoA + propanoate -> AMP + diphosphate + propanoyl-CoA in the system. propionyl-CoA synthetase;propanoate:CoA ligase (AMP-forming);propionate-CoA ligase (EC 6.2.1.17), encoded by AGI89084.1 or AGI90918.1.
- (2R,3S)-2-methylisocitrate <-> pyruvate + succinate in the system. 2-methylisocitrate lyase;2-methylcitrate lyase (EC 4.1.3.30), encoded by AGI86553.1.

2-methylcitrate cycle I
- ATP + CoA + propanoate -> AMP + diphosphate + propanoyl-CoA in the system. propionyl-CoA synthetase;propanoate:CoA ligase (AMP-forming);propionate-CoA ligase (EC 6.2.1.17), encoded by AGI89084.1 or AGI90918.1.
- (2R,3S)-2-methylisocitrate <-> pyruvate + succinate in the system. 2-methylisocitrate lyase;2-methylcitrate lyase (EC 4.1.3.30), encoded by AGI86553.1.

thiamine diphosphate biosynthesis IV (eukaryotes)
- 4-amino-2-methyl-5-(diphosphooxymethyl)pyrimidine + H+ + 4-methyl-5-(2-phosphooxyethyl)thiazole -> diphosphate + thiamine phosphate in the system. TMP diphosphorylase;thiamine-phosphate diphosphorylase;thiamine monophosphate pyrophosphorylase;thiamine phosphate synthase (EC 2.5.1.3), encoded by AGI91096.1.

thiamine salvage II
- 4-amino-2-methyl-5-(diphosphooxymethyl)pyrimidine + H+ + 4-methyl-5-(2-phosphooxyethyl)thiazole -> diphosphate + thiamine phosphate in the system. TMP diphosphorylase;thiamine-phosphate diphosphorylase;thiamine monophosphate pyrophosphorylase;thiamine phosphate synthase (EC 2.5.1.3), encoded by AGI91096.1.
- ATP + thiamine phosphate -> ADP + thiamine diphosphate in the system. thiamine-monophosphate kinase;thiamine monophosphate kinase (EC 2.7.4.16), encoded by AGI87638.1.

thiamine salvage I
- ATP + thiamine phosphate -> ADP + thiamine diphosphate in the system. thiamine-monophosphate kinase;thiamine monophosphate kinase (EC 2.7.4.16), encoded by AGI87638.1.

thiamine diphosphate biosynthesis I (E. coli)
- ATP + thiamine phosphate -> ADP + thiamine diphosphate in the system. thiamine-monophosphate kinase;thiamine monophosphate kinase (EC 2.7.4.16), encoded by AGI87638.1.

thiamine diphosphate biosynthesis II (Bacillus)
- ATP + thiamine phosphate -> ADP + thiamine diphosphate in the system. thiamine-monophosphate kinase;thiamine monophosphate kinase (EC 2.7.4.16), encoded by AGI87638.1.

L-tyrosine biosynthesis I
- NAD+ + prephenate -> CO2 + NADH + 3-(4-hydroxyphenyl)pyruvate in the system. prephenate dehydrogenase (EC 1.3.1.12), encoded by AGI91378.1.

3-dimethylallyl-4-hydroxybenzoate biosynthesis
- NAD+ + prephenate -> CO2 + NADH + 3-(4-hydroxyphenyl)pyruvate in the system. prephenate dehydrogenase (EC 1.3.1.12), encoded by AGI91378.1.

mycobacterial sulfolipid biosynthesis
- 7 (S)-methylmalonyl-CoA + 13 NADPH + 20 H+ + Palmitoyl-ACP -> C37-hydroxyphthioceranyl-PKS2 + 7 CO2 + 7 CoA + 13 NADP+ + 6 H2O in the system. C37-hydroxyphthioceranyl-CoA synthase, encoded by AGI92121.1.

tetrapyrrole biosynthesis II (from glycine)
- 2 5-aminolevulinate -> porphobilinogen + H+ + 2 H2O in the system. porphobilinogen synthase (EC 4.2.1.24), encoded by AGI89873.1.
- 4 porphobilinogen + H2O -> 4 ammonium + preuroporphyrinogen in the system. porphobilinogen deaminase;hydroxymethylbilane synthase (EC 2.5.1.61), encoded by AGI89871.1.

4-toluenecarboxylate degradation
- 4-methylbenzoate + NADH + oxygen + H+ -> 4-carboxybenzyl alcohol + NAD+ + H2O in the system. 4-toluene-carboxylate monooxygenase, encoded by AGI86756.1.

pyridoxal 5'-phosphate salvage I
- oxygen + pyridoxine 5'-phosphate -> hydrogen peroxide + pyridoxal 5'-phosphate in the system. pyridoxine 5'-phosphate oxidase II;pyridoxine-5'-phosphate oxidase (EC 1.4.3.5), encoded by AGI88639.1.
- oxygen + pyridoxamine 5'-phosphate + H2O -> ammonium + hydrogen peroxide + pyridoxal 5'-phosphate in the system. pyridoxamine 5'-phosphate oxidase;pyridoxine-5'-phosphate oxidase;pyridoxiamine 5'- phosphate oxidase (EC 1.4.3.5), encoded by AGI88639.1.

galactitol degradation
- ATP + D-tagatofuranose 6-phosphate -> ADP + H+ + D-tagatofuranose 1,6-bisphosphate in the system. 6-phosphotagatose kinase;D-tagatose-6-phosphate kinase (EC 2.7.1.144), encoded by AGI88782.1.
- D-tagatofuranose 1,6-bisphosphate -> glycerone phosphate + D-glyceraldehyde 3-phosphate in the system. tagatose-1,6-bisphosphate aldolase;D-tagatose-1,6-bisphosphate aldolase;D-tagatose-1,6-diphosphate aldolase (EC 4.1.2.40), encoded by AGI88783.1.

lactose and galactose degradation I
- ATP + D-tagatofuranose 6-phosphate -> ADP + H+ + D-tagatofuranose 1,6-bisphosphate in the system. 6-phosphotagatose kinase;D-tagatose-6-phosphate kinase (EC 2.7.1.144), encoded by AGI88782.1.
- D-tagatofuranose 1,6-bisphosphate -> glycerone phosphate + D-glyceraldehyde 3-phosphate in the system. tagatose-1,6-bisphosphate aldolase;D-tagatose-1,6-bisphosphate aldolase;D-tagatose-1,6-diphosphate aldolase (EC 4.1.2.40), encoded by AGI88783.1.

ethylene biosynthesis III (microbes)
- 2 H+ + 2 superoxide -> hydrogen peroxide + oxygen in the system. superoxide dismutase (EC 1.15.1.1), encoded by AGI90641.1.

sulfide oxidation IV (metazoa)
- oxygen + sulfite + H2O -> hydrogen peroxide + sulfate in the system. sulfite oxidase (EC 1.8.3.1), encoded by AGI87266.1.

sulfite oxidation IV
- oxygen + sulfite + H2O -> hydrogen peroxide + sulfate in the system. sulfite oxidase (EC 1.8.3.1), encoded by AGI87266.1.

chitin biosynthesis
- alpha-D-glucopyranose 1-phosphate <-> D-glucose-6-phosphate in the system. phosphoglucomutase;alpha-phosphoglucomutase (EC 5.4.2.2), encoded by AGI90346.1 or AGI91888.1.
- D-glucose-6-phosphate <-> beta-D-fructofuranose 6-phosphate in the system. phosphohexose isomerase;phosphoglucose isomerase;glucose-6-phosphate isomerase;Glucose-6-phosphate isomerase;glucose 6-phosphate isomerase (EC 5.3.1.9), encoded by AGI91245.1.

starch biosynthesis
- alpha-D-glucopyranose 1-phosphate <-> D-glucose-6-phosphate in the system. phosphoglucomutase;alpha-phosphoglucomutase (EC 5.4.2.2), encoded by AGI90346.1 or AGI91888.1.
- D-glucose-6-phosphate <-> beta-D-fructofuranose 6-phosphate in the system. phosphohexose isomerase;phosphoglucose isomerase;glucose-6-phosphate isomerase;Glucose-6-phosphate isomerase;glucose 6-phosphate isomerase (EC 5.3.1.9), encoded by AGI91245.1.

glycogen degradation II
- alpha-D-glucopyranose 1-phosphate <-> D-glucose-6-phosphate in the system. phosphoglucomutase;alpha-phosphoglucomutase (EC 5.4.2.2), encoded by AGI90346.1 or AGI91888.1.

sucrose degradation IV (sucrose phosphorylase)
- alpha-D-glucopyranose 1-phosphate <-> D-glucose-6-phosphate in the system. phosphoglucomutase;alpha-phosphoglucomutase (EC 5.4.2.2), encoded by AGI90346.1 or AGI91888.1.
- D-glucose-6-phosphate <-> beta-D-fructofuranose 6-phosphate in the system. phosphohexose isomerase;phosphoglucose isomerase;glucose-6-phosphate isomerase;Glucose-6-phosphate isomerase;glucose 6-phosphate isomerase (EC 5.3.1.9), encoded by AGI91245.1.

starch degradation III
- alpha-D-glucopyranose 1-phosphate <-> D-glucose-6-phosphate in the system. phosphoglucomutase;alpha-phosphoglucomutase (EC 5.4.2.2), encoded by AGI90346.1 or AGI91888.1.

starch degradation V
- alpha-D-glucopyranose 1-phosphate <-> D-glucose-6-phosphate in the system. phosphoglucomutase;alpha-phosphoglucomutase (EC 5.4.2.2), encoded by AGI90346.1 or AGI91888.1.

glycogen biosynthesis I (from ADP-D-Glucose)
- alpha-D-glucopyranose 1-phosphate <-> D-glucose-6-phosphate in the system. phosphoglucomutase;alpha-phosphoglucomutase (EC 5.4.2.2), encoded by AGI90346.1 or AGI91888.1.

dissimilatory sulfate reduction II (to thiosulfate)
- ATP + H+ + sulfate <-> adenosine 5'-phosphosulfate + diphosphate in the system. sulfate adenylyltransferase;ATP sulfurylase (EC 2.7.7.4), encoded by AGI87115.1 or AGI87116.1 or AGI87117.1.

dissimilatory sulfate reduction I (to hydrogen sufide))
- ATP + H+ + sulfate <-> adenosine 5'-phosphosulfate + diphosphate in the system. sulfate adenylyltransferase;ATP sulfurylase (EC 2.7.7.4), encoded by AGI87115.1 or AGI87116.1 or AGI87117.1.

assimilatory sulfate reduction III
- ATP + H+ + sulfate <-> adenosine 5'-phosphosulfate + diphosphate in the system. sulfate adenylyltransferase;ATP sulfurylase (EC 2.7.7.4), encoded by AGI87115.1 or AGI87116.1 or AGI87117.1.

sulfite oxidation III
- ATP + H+ + sulfate <-> adenosine 5'-phosphosulfate + diphosphate in the system. sulfate adenylyltransferase;ATP sulfurylase (EC 2.7.7.4), encoded by AGI87115.1 or AGI87116.1 or AGI87117.1.

4-hydroxyphenylacetate degradation
- NADP+ + succinate semialdehyde + H2O -> NADPH + 2 H+ + succinate in the system. NADP+-dependent succinate-semialdehyde dehydrogenase;succinate semialdehyde dehydrogenase;succinate-semialdehyde dehydrogenase (NADP+) (EC 1.2.1.79), encoded by AGI86710.1 or AGI87874.1 or AGI90985.1.

nicotine degradation II (pyrrolidine pathway)
- NADP+ + succinate semialdehyde + H2O -> NADPH + 2 H+ + succinate in the system. NADP+-dependent succinate-semialdehyde dehydrogenase;succinate semialdehyde dehydrogenase;succinate-semialdehyde dehydrogenase (NADP+) (EC 1.2.1.79), encoded by AGI86710.1 or AGI87874.1 or AGI90985.1.

N-methylpyrrolidone degradation
- NAD+ + succinate semialdehyde + H2O -> NADH + 2 H+ + succinate in the system. succinate semialdehyde dehydrogenase, NAD+-dependent;succinate-semialdehyde dehydrogenase (NAD+) (EC 1.2.1.24), encoded by AGI90152.1.

4-aminobutanoate degradation IV
- NAD+ + succinate semialdehyde + H2O -> NADH + 2 H+ + succinate in the system. succinate semialdehyde dehydrogenase, NAD+-dependent;succinate-semialdehyde dehydrogenase (NAD+) (EC 1.2.1.24), encoded by AGI90152.1.

pyruvate fermentation to acetate VI
- ATP + CoA + succinate <-> ADP + phosphate + succinyl-CoA in the system. succinyl-CoA synthetase (ADP-forming);succinate-CoA ligase;Succinyl-CoA ligase;succinyl-CoA ligase (EC 6.2.1.5), encoded by AGI90199.1 or AGI90200.1.

beta-(1,4)-mannan degradation
- alpha-D-mannose 1-phosphate <-> D-mannose-6-phosphate in the system. phosphomannomutase;phosphomannose mutase (EC 5.4.2.8), encoded by AGI88292.1 or AGI91762.1.
- D-mannose-6-phosphate <-> beta-D-fructofuranose 6-phosphate in the system. phosphomannose isomerase;mannose-6-phosphate isomerase (EC 5.3.1.8), encoded by AGI88288.1.

beta-1,4-D-mannosyl-N-acetyl-D-glucosamine degradation
- alpha-D-mannose 1-phosphate <-> D-mannose-6-phosphate in the system. phosphomannomutase;phosphomannose mutase (EC 5.4.2.8), encoded by AGI88292.1 or AGI91762.1.
- D-mannose-6-phosphate <-> beta-D-fructofuranose 6-phosphate in the system. phosphomannose isomerase;mannose-6-phosphate isomerase (EC 5.3.1.8), encoded by AGI88288.1.

sulfolactate degradation II
- acetyl-CoA + phosphate <-> acetyl phosphate + CoA in the system. phosphate acetyltransferase;phosphotransacetylase (EC 2.3.1.8), encoded by AGI87797.1.

sulfoacetaldehyde degradation I
- acetyl-CoA + phosphate <-> acetyl phosphate + CoA in the system. phosphate acetyltransferase;phosphotransacetylase (EC 2.3.1.8), encoded by AGI87797.1.

L-cysteine biosynthesis IX (Trichomonas vaginalis)
- 3-phospho-D-glycerate + NAD+ <-> 3-phosphooxypyruvate + NADH + H+ in the system. D-3-phosphoglycerate dehydrogenase (EC 1.1.1.95), encoded by AGI87707.1.

1,5-anhydrofructose degradation
- D-glucose-6-phosphate <-> beta-D-fructofuranose 6-phosphate in the system. phosphohexose isomerase;phosphoglucose isomerase;glucose-6-phosphate isomerase;Glucose-6-phosphate isomerase;glucose 6-phosphate isomerase (EC 5.3.1.9), encoded by AGI91245.1.
- D-mannose-6-phosphate <-> beta-D-fructofuranose 6-phosphate in the system. phosphomannose isomerase;mannose-6-phosphate isomerase (EC 5.3.1.8), encoded by AGI88288.1.

D-sorbitol biosynthesis I
- D-glucose-6-phosphate <-> beta-D-fructofuranose 6-phosphate in the system. phosphohexose isomerase;phosphoglucose isomerase;glucose-6-phosphate isomerase;Glucose-6-phosphate isomerase;glucose 6-phosphate isomerase (EC 5.3.1.9), encoded by AGI91245.1.
- D-sorbitol 6-phosphate + H2O -> phosphate + D-sorbitol in the system. sorbitol-6-phosphatase;sorbitol-6-phosphate phosphatase (EC 3.1.3.50), encoded by AGI90872.1 or AGI91603.1.

sucrose biosynthesis III
- D-glucose-6-phosphate <-> beta-D-fructofuranose 6-phosphate in the system. phosphohexose isomerase;phosphoglucose isomerase;glucose-6-phosphate isomerase;Glucose-6-phosphate isomerase;glucose 6-phosphate isomerase (EC 5.3.1.9), encoded by AGI91245.1.

actinomycin D biosynthesis
- 4-HMA-AcmD-Proteins + 2 ATP + L-threonine + L-valine -> 4-MHA-THR-VAL-AcmD-Proteins + 2 ADP + 2 H+ + 2 phosphate in the system. 3-hydroxy-4-methyl-anthranilate pentapeptide lactone synthase, encoded by AGI89487.1 or AGI92194.1.
- 4-MHA-THR-VAL-AcmD-Proteins + 3 ATP + glycine + L-proline + 2 S-Adenosyl-L-methionine + L-valine -> 2 S-adenosyl-L-homocysteine + 3 ADP + 3-hydroxy-4-methyl-anthranilate pentapeptide lactone + ACP + 5 H+ + 3 phosphate in the system. 3-hydroxy-4-methyl-anthranilate pentapeptide lactone synthase, encoded by AGI86430.1 or AGI92198.1.

Methanobacterium thermoautotrophicum biosynthetic metabolism
- hydrogencarbonate + phosphoenolpyruvate -> oxaloacetate + phosphate in the system. phosphoenolpyruvate carboxylase (EC 4.1.1.31), encoded by AGI88445.1.

superpathway of coenzyme A biosynthesis III (mammals)
- ATP + (R)-pantothenate -> (R)-4'-phosphopantothenate + ADP + H+ in the system. pantothenate kinase (EC 2.7.1.33), encoded by AGI90098.1.

phosphopantothenate biosynthesis II
- ATP + (R)-pantothenate -> (R)-4'-phosphopantothenate + ADP + H+ in the system. pantothenate kinase (EC 2.7.1.33), encoded by AGI90098.1.

lyngbyatoxin biosynthesis
- lyngbyatoxin A + NADPH + oxygen + H+ -> lyngbyatoxin C + NADP+ + H2O in the system. lyngbyatoxin A monooxygenase, encoded by AGI92214.1.
- lyngbyatoxin A + NADPH + oxygen + H+ -> lyngbyatoxin B + NADP+ + H2O in the system. lyngbyatoxin A monooxygenase, encoded by AGI92214.1.

2,4-xylenol degradation to protocatechuate
- 4-hydroxy-3-methylbenzaldehyde + NADP+ + H2O -> 4-hydroxy-3-methylbenzoate + NADPH + 2 H+ in the system. 4-hydroxy-3-methylbenzaldehyde dehydrogenase (EC 1.2.1.96), encoded by AGI89760.1.

sedoheptulose bisphosphate bypass
- glycerone phosphate + D-erythrose 4-phosphate <-> D-sedoheptulose 1,7-bisphosphate in the system. sedoheptulose-1,7-bisphosphate aldolase;sedoheptulose bisphosphate aldolase, encoded by AGI89538.1.

2,5-xylenol and 3,5-xylenol degradation
- 3-hydroxy-5-methyl-benzoate + NADH + oxygen + H+ -> 3-methylgentisate + NAD+ + H2O in the system. 3-hydroxy-5-methylbenzoate 6-hydroxylase (EC 1.14.13.24), encoded by AGI87001.1. PMID 4330964.
- 3-hydroxy-4-methyl-benzoate + NADH + oxygen + H+ -> 4-methylgentisate + NAD+ + H2O in the system. 3-hydroxy-4-methylbenzoate 6-hydroxylase (EC 1.14.13.24), encoded by AGI87001.1. PMID 4330964.

zwittermicin A biosynthesis
- L-asparagine + Aminomalonyl-PCP + beta-ureidoalanine + Fatty-Acids + a (2R)-2-hydroxymalonyl-[acp] + L-alanine + malonyl-CoA + 8 NADPH + oxygen + 12 H+ + Polyketide-ACP-Proteins + L-serine -> Acyl carrier protein + 2 CO2 + CoA + proto-zwittermicin A-L-alaninyl-[PKS] + 8 NADP+ + 9 H2O + ACP in the system. zwittermicin A polyketide synthase, encoded by AGI90286.1.

2'-deoxymugineic acid phytosiderophore biosynthesis
- ATP + L-methionine + H2O -> diphosphate + phosphate + S-Adenosyl-L-methionine in the system. methionine adenosyltransferase;S-adenosylmethionine synthetase;S-adenosylmethionine synthase (EC 2.5.1.6), encoded by AGI91684.1.

S-adenosyl-L-methionine biosynthesis
- ATP + L-methionine + H2O -> diphosphate + phosphate + S-Adenosyl-L-methionine in the system. methionine adenosyltransferase;S-adenosylmethionine synthetase;S-adenosylmethionine synthase (EC 2.5.1.6), encoded by AGI91684.1.

ethylene biosynthesis I (plants)
- ATP + L-methionine + H2O -> diphosphate + phosphate + S-Adenosyl-L-methionine in the system. methionine adenosyltransferase;S-adenosylmethionine synthetase;S-adenosylmethionine synthase (EC 2.5.1.6), encoded by AGI91684.1.

10,13-epoxy-11-methyl-octadecadienoate biosynthesis
- S-Adenosyl-L-methionine + Vaccenoyl-Lipid -> S-adenosyl-L-homocysteine + E-11-methyl-12-octadec-12-enoate-lipid + H+ in the system. cis-vaccenate 11-methyltransferase, encoded by AGI88971.1 or AGI88972.1. PMID 25092314.
- an oxidized electron carrier + E-11-methyl-12-octadec-12-enoate-lipid + oxygen -> A(H2) + H2O + a [glycerolipid]-10,13-epoxy-11-methyl-octadecadienoate in the system. (E)-11-methyl-12-octadec-12-enoate hydroxylase/cyclase, encoded by AGI88974.1.

beta-dihydromenaquinone-9 biosynthesis
- menaquinone-9 + A(H2) -> an oxidized electron carrier + beta-dihydromenaquinone-9 in the system. menaquinone-9 beta-reductase (EC 1.3.99.38), encoded by AGI89967.1.

aliphatic glucosinolate biosynthesis, side chain elongation cycle
- Amino-Acids-20 + 6-(methylsulfanyl)-2-oxohexanoate <-> 2-Oxo-carboxylates + L-dihomomethionine in the system. 2-oxo-6-methylthiohexanoate aminotransferase, encoded by AGI87693.1.

NAD salvage pathway V (PNC V cycle)
- ATP + beta-nicotinate D-ribonucleotide + H+ -> nicotinate adenine dinucleotide + diphosphate in the system. nicotinate mononucleotide adenylyltransferase;nicotinate-mononucleotide adenylyltransferase;nicotinamide mononucleotide adenylyltransferase;nicotinate nucleotide adenylyltransferase (EC 2.7.7.18), encoded by AGI90686.1.

NAD salvage pathway II (PNC IV cycle)
- ATP + beta-nicotinate D-ribonucleotide + H+ -> nicotinate adenine dinucleotide + diphosphate in the system. nicotinate mononucleotide adenylyltransferase;nicotinate-mononucleotide adenylyltransferase;nicotinamide mononucleotide adenylyltransferase;nicotinate nucleotide adenylyltransferase (EC 2.7.7.18), encoded by AGI90686.1.

NAD salvage pathway I (PNC VI cycle)
- ATP + beta-nicotinate D-ribonucleotide + H+ -> nicotinate adenine dinucleotide + diphosphate in the system. nicotinate mononucleotide adenylyltransferase;nicotinate-mononucleotide adenylyltransferase;nicotinamide mononucleotide adenylyltransferase;nicotinate nucleotide adenylyltransferase (EC 2.7.7.18), encoded by AGI90686.1.

pyridine nucleotide cycling (plants)
- ATP + beta-nicotinate D-ribonucleotide + H+ -> nicotinate adenine dinucleotide + diphosphate in the system. nicotinate mononucleotide adenylyltransferase;nicotinate-mononucleotide adenylyltransferase;nicotinamide mononucleotide adenylyltransferase;nicotinate nucleotide adenylyltransferase (EC 2.7.7.18), encoded by AGI90686.1.

naphthalene degradation (aerobic)
- NADH + naphthalene + oxygen + H+ -> (1R,2S)-1,2-dihydronaphthalene-1,2-diol + NAD+ in the system. naphthalene dioxygenase;naphthalene 1,2-dioxygenase (EC 1.14.12.12), encoded by AGI92218.1.

NAD phosphorylation and dephosphorylation
- ATP + NAD+ -> ADP + NADP+ + H+ in the system. NAD kinase;NAD(+) kinase (EC 2.7.1.23), encoded by AGI91357.1.

NAD phosphorylation and transhydrogenation
- ATP + NAD+ -> ADP + NADP+ + H+ in the system. NAD kinase;NAD(+) kinase (EC 2.7.1.23), encoded by AGI91357.1.

rosamicin biosynthesis
- 20-deoxo-20-dihydro-12,13-deepoxyrosamicin + NADPH + oxygen + H+ -> 20-deoxo-20-dihydrorosamicin + NADP+ + H2O in the system. 20-deoxo-20-dihydro-12,13-deepoxyrosamicin 12,13 epoxidase, encoded by AGI92012.1.

myo-inositol degradation II
- myo-inositol + NAD+ <-> scyllo-inosose + NADH + H+ in the system. myo-inositol 2-dehydrogenase (EC 1.1.1.18), encoded by AGI86960.1. PMID 20133360.

myo-, chiro- and scyllo-inositol degradation
- myo-inositol + NAD+ <-> scyllo-inosose + NADH + H+ in the system. myo-inositol 2-dehydrogenase (EC 1.1.1.18), encoded by AGI86960.1. PMID 20133360.

anthranilate degradation II (aerobic)
- anthraniloyl-CoA + 2 NADH-P-OR-NOP + oxygen + 2 H+ -> 2-amino-5-oxocyclohex-1-enecarboxyl-CoA + 2 NAD(P)+ + H2O in the system. 2-aminobenzoyl-CoA monooxygenase/reductase (EC 1.14.13.40), encoded by AGI86514.1.

di-myo-inositol phosphate biosynthesis
- D-glucose-6-phosphate -> 1D-myo-inositol 3-monophosphate in the system. inositol-3-phosphate synthase;inositol-1-phosphate synthase;1L-inositol 1-phosphate synthase;myo-inositol-3-monophosphate synthase (EC 5.5.1.4), encoded by AGI86790.1 or AGI89332.1.

1D-myo-inositol hexakisphosphate biosynthesis IV (Dictyostelium)
- D-glucose-6-phosphate -> 1D-myo-inositol 3-monophosphate in the system. inositol-3-phosphate synthase;inositol-1-phosphate synthase;1L-inositol 1-phosphate synthase;myo-inositol-3-monophosphate synthase (EC 5.5.1.4), encoded by AGI86790.1 or AGI89332.1.

myo-inositol biosynthesis
- D-glucose-6-phosphate -> 1D-myo-inositol 3-monophosphate in the system. inositol-3-phosphate synthase;inositol-1-phosphate synthase;1L-inositol 1-phosphate synthase;myo-inositol-3-monophosphate synthase (EC 5.5.1.4), encoded by AGI86790.1 or AGI89332.1.

1D-myo-inositol hexakisphosphate biosynthesis III (Spirodela polyrrhiza)
- D-glucose-6-phosphate -> 1D-myo-inositol 3-monophosphate in the system. inositol-3-phosphate synthase;inositol-1-phosphate synthase;1L-inositol 1-phosphate synthase;myo-inositol-3-monophosphate synthase (EC 5.5.1.4), encoded by AGI86790.1 or AGI89332.1.

peptidoglycan maturation (meso-diaminopimelate containing)
- CPD-17927 + H2O -> CPD-17926 + D-alanine in the system. D-alanyl-D-alanine carboxypeptidase;peptidoglycan DD-carboxypeptidase (EC 3.4.16.4), encoded by AGI90255.1.

indole-3-acetate biosynthesis II
- (indol-3-yl)pyruvate + NADPH + oxygen + H+ -> CO2 + (indol-3-yl)acetate + NADP+ + H2O in the system. indole-3-pyruvate monooxygenase (EC 1.14.13.168), encoded by AGI88614.1. PMID 22025724, 22025721.

protein N-glycosylation (Haloferax volcanii)
- beta-D-glucosyl-(C55 omega-saturated dolichyl phosphate) + UDP-alpha-D-glucuronate -> beta-D-glucuronosyl-(1rarr4)-beta-D-glucosyl-(C55 omega-saturated dolichyl phosphate) + H+ + UDP in the system. glucosyl-dolichyl phosphate glucuronosyltransferase (EC 2.4.1.356), encoded by AGI91419.1. PMID 16946469, 18596046.

S-methyl-L-methionine cycle
- S-methyl-L-methionine + L-homocysteine -> 2 L-methionine + H+ in the system. homocysteine S-methyltransferase;S-methylmethionine homocysteine methyltransferase;S-methyl-L-methionine:homocysteine S-methyltransferase;S-methylmethionine:homocysteine S-methyltransferase (EC 2.1.1.10), encoded by AGI87101.1.

conversion of succinate to propanoate
- (R)-methylmalonyl-CoA <-> succinyl-CoA in the system. methylmalonyl-CoA mutase (EC 5.4.99.2), encoded by AGI90193.1 or AGI90987.1 or AGI90988.1.

nicotine degradation IV
- NADPH + (S)-nicotine + oxygen -> nicotine-1'-N-oxide + NADP+ + H2O in the system. nicotine monooxygenase (EC 1.14.13.8), encoded by AGI87273.1.

ferrichrome A biosynthesis
- (S)-3-hydroxy-3-methylglutaryl-CoA <-> 3-methylglutaconyl-CoA + H2O in the system. 3-methylglutaconyl-CoA hydratase;methylglutaconyl-CoA hydratase, mitochondrial (EC 4.2.1.18), encoded by AGI88643.1 or AGI90362.1.

formate assimilation into 5,10-methylenetetrahydrofolate
- (-)CH2H4folate + NADP+ <-> 5-10-METHENYL-THF-GLU-N + NADPH in the system. NADP-dependent methylene tetrahydrofolate dehydrogenase;NADP+-dependent methylenetetrahydrofolate dehydrogenase;NADP-dependent methylenetetrahydrofolate dehydrogenase;5,10-methylenetetrahydrofolate:NADP+ oxidoreductase (EC 1.5.1.5), encoded by AGI90207.1 or AGI91573.1.
- 5-10-METHENYL-THF-GLU-N + H2O <-> FORMYL-THF-GLU-N + H+ in the system. methenyl tetrahydrofolate cyclohydrolase;methenyltetrahydrofolate cyclohydrolase;5,10-methenyltetrahydrofolate 5-hydrolase (decyclizing);5,10-methenyl-tetrahydropteroyl-[gamma-Glu] 5-hydrolase (decyclizing) (EC 3.5.4.9), encoded by AGI90207.1 or AGI91573.1.

dimethyl sulfide biosynthesis from methionine
- L-methionine + H2O -> 2-oxobutanoate + ammonium + methanethiol in the system. methionine gamma-lyase (EC 4.4.1.11), encoded by AGI91846.1.

methanol oxidation to formaldehyde II
- methanol + NAD+ <-> formaldehyde + NADH + H+ in the system. methanol dehydrogenase;formaldehyde reductase (EC 1.1.1.244), encoded by AGI91569.1.

3-hydroxy-L-homotyrosine biosynthesis
- acetyl-CoA + 3-(4-hydroxyphenyl)pyruvate + H2O -> CoA + 2-(4-hydroxybenzyl)-malate + H+ in the system. 2-(4-hydroxybenzyl)-malate synthase, encoded by AGI90736.1. PMID 22998630.

L-cysteine degradation III
- 3-mercaptopyruvate + Red-Thioredoxin -> hydrogen sulfide + Ox-Thioredoxin + pyruvate in the system. 3-mercaptopyruvate sulfurtransferase;3-mercaptopyruvate:cyanide sulfurtransferase (EC 2.8.1.2), encoded by AGI87417.1.

mannitol biosynthesis
- D-mannose-6-phosphate <-> beta-D-fructofuranose 6-phosphate in the system. phosphomannose isomerase;mannose-6-phosphate isomerase (EC 5.3.1.8), encoded by AGI88288.1.
- D-mannitol 1-phosphate + H2O -> D-mannitol + phosphate in the system. mannitol-1-phosphatase;mannose-1-phosphate phosphatase (EC 3.1.3.22), encoded by AGI90872.1 or AGI91603.1.

D-mannose degradation
- D-mannose-6-phosphate <-> beta-D-fructofuranose 6-phosphate in the system. phosphomannose isomerase;mannose-6-phosphate isomerase (EC 5.3.1.8), encoded by AGI88288.1.

mannitol degradation II
- D-mannose-6-phosphate <-> beta-D-fructofuranose 6-phosphate in the system. phosphomannose isomerase;mannose-6-phosphate isomerase (EC 5.3.1.8), encoded by AGI88288.1.

mannitol cycle
- D-mannitol 1-phosphate + H2O -> D-mannitol + phosphate in the system. mannitol-1-phosphatase;mannose-1-phosphate phosphatase (EC 3.1.3.22), encoded by AGI90872.1 or AGI91603.1.

L-arabinose degradation IV
- acetyl-CoA + glyoxylate + H2O -> CoA + (S)-malate + H+ in the system. malate synthase;malate synthase G;Malate synthase G GlcB;malate synthase A (EC 2.3.3.9), encoded by AGI86550.1 or AGI86974.1 or AGI89503.1.

D-xylose degradation IV
- acetyl-CoA + glyoxylate + H2O -> CoA + (S)-malate + H+ in the system. malate synthase;malate synthase G;Malate synthase G GlcB;malate synthase A (EC 2.3.3.9), encoded by AGI86550.1 or AGI86974.1 or AGI89503.1.

L-aspartate degradation II
- (S)-malate + NAD+ <-> NADH + oxaloacetate + H+ in the system. malate dehydrogenase;malate dehydrogenase (NAD-linked);malate dehydrogenase (NAD) (EC 1.1.1.37), encoded by AGI90212.1.

L-lysine degradation X
- L-lysine + H+ -> cadaverine + CO2 in the system. lysine decarboxylase;L-lysine decarboxylase (EC 4.1.1.18), encoded by AGI90523.1.

L-lysine degradation I
- L-lysine + H+ -> cadaverine + CO2 in the system. lysine decarboxylase;L-lysine decarboxylase (EC 4.1.1.18), encoded by AGI90523.1.

lupanine biosynthesis
- L-lysine + H+ -> cadaverine + CO2 in the system. lysine decarboxylase;L-lysine decarboxylase (EC 4.1.1.18), encoded by AGI90523.1.

aminopropylcadaverine biosynthesis
- L-lysine + H+ -> cadaverine + CO2 in the system. lysine decarboxylase;L-lysine decarboxylase (EC 4.1.1.18), encoded by AGI90523.1.

gamma-hexachlorocyclohexane degradation
- (1S,4S)-2,5-dichloro-2,5-cyclohexadiene-1,4-diol + NAD+ <-> 2,5-dichloro-p-quinol + NADH + H+ in the system. 2,5-dichloro-2,5-cyclohexadiene-1,4-diol dehydrogenase, encoded by AGI89583.1 or AGI91456.1.

nystatin biosynthesis
- decarboxy-demycosaminyl-nystatin + 3 NADPH + 3 oxygen + 2 H+ -> demycosaminyl-nystatin + 3 NADP+ + 4 H2O in the system. nystatin aglycone 16-oxygenase, encoded by AGI89561.1.